Cylindrospermopsis_SEED_model (TZhang-ui/cyanobacteria-thermal-boundaries): Terpenoid backbone biosynthesis
Organism: an organism or community that the file does not name
13 reactions and 9 genes.
The model file names no subsystems; reactions are grouped by the subsystem or pathway that their identifiers have in BiGG, VMH, KEGG or MetaCyc, so a group may be only a fragment of its pathway.

reaction | equation | compartment | EC | gene rule | PMID
rxn04996_c0: dimethyallyl diphosphate:NADP+ oxidoreductase | NADPH + H+ + 1-Hydroxy-2-methyl-2-butenyl 4-diphosphate -> H2O + NADP + DMAPP | cytosol_0 | 1.17.1.2 | HGD76_09835 | -
rxn00830_c0: Isopentenyl-diphosphate delta3-delta2-isomerase | Isopentenyldiphosphate <-> DMAPP | cytosol_0 | 5.3.3.2 | HGD76_02895 | -
rxn01213_c0: Dimethylallyl-diphosphate:isopentenyl-diphosphate | Isopentenyldiphosphate + DMAPP -> PPi + H+ + Geranyldiphosphate | cytosol_0 | 2.5.1.1 | unknown genes and HGD76_06365 and unknown gene | -
rxn01466_c0: Geranyl-diphosphate:isopentenyl-diphosphate geranyltrans-transferase | Isopentenyldiphosphate + Geranyldiphosphate -> PPi + H+ + Farnesyldiphosphate | cytosol_0 | 2.5.1.10 | (HGD76_06365 and unknown genes or HGD76_06365 | -
rxn09345_c0: Undecaprenyl diphosphate synthase | 8 Isopentenyldiphosphate + Farnesyldiphosphate <-> 8 PPi + 8 H+ + Bactoprenyl diphosphate | cytosol_0 | 2.5.1.31 | HGD76_21555 | -
rxn03958_c0: 1-Deoxy-D-xylulose-5-phosphate isomeroreductase | NADP + 2-C-methyl-D-erythritol4-phosphate <-> NADPH + H+ + 1-deoxy-D-xylulose5-phosphate | cytosol_0 | 1.1.1.267 | HGD76_04020 | -
rxn08352_c0: 1-hydroxy-2-methyl-2-(E)-butenyl 4-diphosphate reductase (dmpp) | NADH + H+ + 1-Hydroxy-2-methyl-2-butenyl 4-diphosphate -> H2O + NAD + DMAPP | cytosol_0 | 1.17.1.2 | HGD76_09835 | -
rxn01607_c0: ATP:(R)-mevalonate 5-phosphotransferase | ATP + Mevalonic acid <-> ADP + H+ + 5-phosphomevalonate | cytosol_0 | 2.7.1.36 | HGD76_11260 | -
rxn08756_c0: isopentenyl diphosphate NAD plus oxidoreductase | NADH + H+ + 1-Hydroxy-2-methyl-2-butenyl 4-diphosphate -> H2O + NAD + Isopentenyldiphosphate | cytosol_0 | 1.17.1.2 | HGD76_09835 | -
rxn03907_c0: CTP: 2-C-Methyl-D-erythritol 4-phosphate cytidylyltransferase | CTP + 2-C-methyl-D-erythritol4-phosphate <-> PPi + 4--cytidine5-diphospho-2-C-methyl-D-erythritol | cytosol_0 | 2.7.7.60 | HGD76_22835 | -
rxn03908_c0: ATP 4 Cytidine 5 diphospho 2 C methyl D erythritol 2 phosphotransferase | ATP + 4--cytidine5-diphospho-2-C-methyl-D-erythritol <-> ADP + H+ + 2-phospho-4--cytidine5-diphospho-2-C-methyl-D-erythritol | cytosol_0 | 2.7.1.148 | HGD76_23680 | -
rxn03910_c0: 2 Phospho 4 cytidine 5 diphospho 2 C methyl D erythritol CMP lyase cyclizing | 2-phospho-4--cytidine5-diphospho-2-C-methyl-D-erythritol <-> CMP + 2-C-methyl-D-erythritol2-4-cyclodiphosphate | cytosol_0 | 4.6.1.12 | HGD76_13510 | -
rxn04113_c0: isopentenyl-diphosphate:NAD(P)+ oxidoreductase | NADPH + H+ + 1-Hydroxy-2-methyl-2-butenyl 4-diphosphate -> H2O + NADP + Isopentenyldiphosphate | cytosol_0 | 1.17.1.2 | HGD76_09835 | -